A KEGG organism pathway
Organism: Burkholderia glumae LMG 2196 = ATCC 33617 (Prokaryotes > Bacteria > Betaproteobacteria > Burkholderia)
The steps and any description are KEGG's general ones. This genome's genes are matched to them by orthology.
Only part of this genome's gene assignments is listed here.

## Genes
  KS03_1849: dihydrofolate reductase family protein [K00287; EC 1.5.1.3]
  KS03_687: homocysteine S-methyltransferase family protein [K00548; EC 2.1.1.13]
  metH (KS03_688): methionine synthase [K00548; EC 2.1.1.13]
  thyA (KS03_1850): thymidylate synthase [K00560; EC 2.1.1.45]
  KS03_4177: thymidylate synthase [K00560; EC 2.1.1.45]
  KS03_1607: beta-eliminating lyase family protein [K00600; EC 2.1.2.1]
  KS03_5596: beta-eliminating lyase family protein [K00600; EC 2.1.2.1]
  KS03_786: 5-formyltetrahydrofolate cyclo-ligase [K01934; EC 6.3.3.2]

The pathway described above: Folate transport and metabolism - Burkholderia glumae LMG 2196 = ATCC 33617
KEGG pathway bgu04981
Class: Organismal Systems > Digestive system
